AGORA2 Streptococcus agalactiae LMG 15084: Alanine and aspartate metabolism
Organism: Streptococcus agalactiae LMG 15084
8 reactions and 8 genes.

1. Alanine Racemase, EC 5.1.1.1
   L-alanine <-> D-alanine  (cytosol)
   Genes: 1105274.3.1742.peg
   Rhea 20252; KEGG R00401; MetaNetX MNXR95693

2. D-alanine--D-alanine ligase (EC 6.3.2.4)
   2 D-alanine + ATP -> ADP + D-Alanyl-D-alanine + proton + hydrogenphosphate  (cytosol)
   MetaNetX MNXR614

3. N-Acetyl-L-Aspartate Amidohydrolase, EC 3.5.1.15
   N-acetyl-L-aspartate(2-) + Water -> Acetate + L-aspartate  (cytosol)
   Genes: SAG0083_RS112410
   MetaNetX MNXR101806

4. argininosuccinate synthase, reversible, EC 6.3.4.5
   L-aspartate + ATP + L-citrulline <-> AMP + N(omega)-(L-Arginino)succinate + proton + Diphosphate  (cytosol)
   Genes: 1105274.3.2043_23.peg
   MetaNetX MNXR783

5. Argininosuccinate Lyase, EC 4.3.2.1
   N(omega)-(L-Arginino)succinate <-> L-arginine + Fumarate  (cytosol)
   Genes: 1105274.3.2044_26.peg or 1105274.3.51_25.peg
   Rhea 24023; KEGG R01086; MetaNetX MNXR95948

6. asparagine synthetase, EC 6.3.1.1
   L-aspartate + ATP + Ammonium -> AMP + L-asparagine + proton + Diphosphate  (cytosol)
   Genes: 1105274.3.1316.peg
   MetaNetX MNXR81756

7. L-Asparagine Amidohydrolase / Cyanoamino Acid Metabolism / Nitrogen Metabolism Ec:3.5.1.1 Ec:3.5.1.38
   L-asparagine + Water -> L-aspartate + Ammonium  (cytosol)
   Genes: 1105274.3.1747_15.peg
   MetaNetX MNXR81754

8. Aspartate Transaminase, EC 2.6.1.1
   2-Oxoglutarate + L-aspartate <-> L-glutamate + Oxaloacetate  (cytosol)
   Genes: 1105274.3.1392.peg
   Rhea 21827; KEGG R00355; MetaNetX MNXR96079

Genes: 1105274.3.1742.peg, 1105274.3.2044_26.peg, 1105274.3.51_25.peg, 1105274.3.2043_23.peg, 1105274.3.1316.peg, 1105274.3.1392.peg, SAG0083_RS112410, 1105274.3.1747_15.peg